NAD phosphorylation and dephosphorylation in an organism or community that the file does not name
Subsystem of GCA_030296915.1 (dienerlab/2026_strain_course), a genome-scale metabolic model of an organism or community that the file does not name. It holds 11 reactions and 2 genes.

1. ATP:NAD+ 2'-phosphotransferase, EC 2.7.1.23
   ATP + NAD -> H+ + ADP + NADP  (cytosol)
   Genes: AP028031_1_1185

2. Glycerone phosphate phosphohydrolase (alkaline optimum), EC 3.1.3.1
   H2O + Glycerone-phosphate -> Phosphate + Glycerone  (cytosol)

3. thiamin monophosphate phosphohydrolase, EC 3.1.3.100
   H2O + Thiamine phosphate -> Phosphate + Thiamin  (cytosol)
   Genes: AP028031_1_591

4. 4-Nitrophenyl phosphate phosphohydrolase, EC 3.1.3.1
   H2O + 4-Nitrophenyl phosphate -> Phosphate + PNP  (cytosol)

5. 2-Amino-4-hydroxy-6-(erythro-1,2,3-trihydroxypropyl) dihydropteridine triphosphate phosphohydrolase (alkaline optimum), EC 3.1.3.1
   3 H2O + 7,8-Dihydroneopterin 3'-triphosphate -> 3 Phosphate + 2 H+ + Dihydroneopterin  (cytosol)

6. NAD kinase (GTP), EC 2.7.1.23
   NAD + GTP -> H+ + NADP + GDP  (cytosol)
   Genes: AP028031_1_1185

7. NAD kinase (dATP), EC 2.7.1.23
   NAD + dATP -> H+ + NADP + dADP  (cytosol)
   Genes: AP028031_1_1185

8. NAD kinase (dGTP), EC 2.7.1.23
   NAD + dGTP -> H+ + NADP + dGDP  (cytosol)
   Genes: AP028031_1_1185

9. NAD kinase (dCTP), EC 2.7.1.23
   NAD + dCTP -> H+ + NADP + dCDP  (cytosol)
   Genes: AP028031_1_1185

10. NAD kinase (dTTP), EC 2.7.1.23
   NAD + TTP -> H+ + NADP + dTDP  (cytosol)
   Genes: AP028031_1_1185

11. alkaline phosphatase, EC 3.1.3.1
   H2O + ethylphosphate -> Phosphate + Ethanol  (cytosol)